Ubiquinone and other terpenoid-quinone biosynthesis in Blautia hydrogenotrophica
Subsystem of 53443.0 (lanl/friendlyNets), a genome-scale metabolic model of Blautia hydrogenotrophica. It holds 11 reactions and 16 genes.
The model file names no subsystems; reactions are grouped by the subsystem or pathway that their identifiers have in BiGG, VMH, KEGG or MetaCyc, so a group may be only a fragment of its pathway.

reaction | equation | compartment | EC | gene rule | PMID
rxn00527_c0: L-Tyrosine:2-oxoglutarate aminotransferase | 2-Oxoglutarate + L-Tyrosine <-> L-Glutamate + p-hydroxyphenylpyruvate | cytosol | 2.6.1.1, 2.6.1.5, 2.6.1.57 | (WP_005952084.1 and (WP_005952244.1 or WP_005947101.1 or WP_005952084.1)) or WP_021845671.1 or WP_005949865.1 or WP_021845671.1 or WP_005949865.1 or WP_005944788.1 or WP_040350432.1 or WP_021845671.1 or WP_005951287.1 or WP_005946120.1 or WP_040350649.1 or WP_040350447.1 or WP_005949553.1 or WP_005950272.1 or WP_021844849.1 or WP_040350684.1 or WP_005947896.1 or WP_005949865.1 | -
rxn00966_c0: chorismate pyruvate-lyase (4-hydroxybenzoate-forming) | Chorismate -> 4-Hydroxybenzoate + Pyruvate | cytosol | 4.1.3.40 | - | -
rxn03893_c0: all-trans-octaprenyl-diphosphate:4-hydroxybenzoate 3-octaprenyltransferase | 4-Hydroxybenzoate + Farnesylfarnesylgeraniol -> 3-Octaprenyl-4-hydroxybenzoate + PPi + H+ | cytosol | 2.5.1.-, 2.5.1.39 | - | -
rxn01258_c0: Chorismate hydroxymutase | Chorismate -> Isochorismate | cytosol | 5.4.4.2, 5.4.99.6 | - | -
rxn11702_c0: 2-succinyl-5-enolpyruvyl-6-hydroxy-3-cyclohexene-1-carboxylate synthase | Isochorismate + 2-Oxoglutarate + H+ -> CO2 + 2-Succinyl-5-enolpyruvyl-6-hydroxy-3-cyclohexene-1-carboxylate | cytosol | 2.2.1.9 | - | -
rxn11703_c0: 2-succinyl-6-hydroxy-2,4-cyclohexadiene-1-carboxylate synthase | 2-Succinyl-5-enolpyruvyl-6-hydroxy-3-cyclohexene-1-carboxylate -> SHCHC + Pyruvate | cytosol | 4.2.99.20 | - | -
rxn02832_c0: (1R,6R)-6-hydroxy-2-succinylcyclohexa-2,4-diene-1-carboxylate hydrolyase (2-succinylbenzoate-forming) | SHCHC -> H2O + Succinylbenzoate | cytosol | 4.2.1.113 | - | -
rxn02831_c0: O-Succinylbenzoate:CoA ligase (AMP-forming) | Succinylbenzoate + ATP + CoA -> PPi + AMP + H+ + Succinylbenzoyl-CoA | cytosol | 6.2.1.26 | - | -
rxn03396_c0: rxn03396 | 2-Octaprenyl-6-methoxyphenol + NADPH + O2 -> H2O + NADP + H+ + 2-Octaprenyl-6-methoxy-1,4-benzoquinone | cytosol | 1.14.13.- | - | -
rxn03397_c0 | 2-Octaprenyl-6-methoxy-1,4-benzoquinone + S-Adenosyl-L-methionine -> 2-Octaprenyl-3-methyl-6-methoxy-1,4-benzoquinone + S-Adenosyl-homocysteine + H+ | cytosol | 2.1.1.201 | - | -
rxn04139_c0: 2-Octaprenyl-3-methyl-6-methoxy-1,4-benzoquinone ,NADPH2:oxygen oxidoreductase | NADPH + O2 + H+ + 2-Octaprenyl-3-methyl-6-methoxy-1,4-benzoquinone -> 2-Octaprenyl-3-methyl-5-hydroxy-6-methoxy-1,4-benzoquinone + H2O + NADP | cytosol | 1.14.13.- | - | -

Genes: WP_005952084.1, WP_005952244.1, WP_005947101.1, WP_021845671.1, WP_005949865.1, WP_005944788.1, WP_040350432.1, WP_005951287.1, WP_005946120.1, WP_040350649.1, WP_040350447.1, WP_005949553.1, WP_005950272.1, WP_021844849.1, WP_040350684.1, WP_005947896.1